Phosphatidylethanolamine Biosynthesis PE(20:3(5Z,8Z,11Z)/15:0) (PW168603)

Organism: Rattus norvegicus
Category: Metabolic
Propagated by homology from PW016364

Description:
Phosphatidylethanolamines (PE) are a class of phospholipids that incorporate a phosphoric acid headgroup into a diacylglycerol backbone. They are the second most abundant phospholipid in eukaryotic cell membranes, and contrary to phosphatidylcholine, it is concentrated with phosphatidylserine in the cell membrane's inner leaflet. In Homo sapiens, there exist two phosphatidylethanolamine biosynthesis pathways. In the visualization, all enzymes that are dark green in colour are membrane-localized. The first pathway synthesizes phosphatidylethanolamine from ethanolamine via the Kennedy pathway. First, the cytosol-localized enzyme choline/ethanolamine kinase catalyzes the conversion of choline into phosphocholine. Second, choline-phosphate cytidylyltransferase, localized to the endoplasmic reticulum membrane, catalyzes the conversion of phosphocholine to CDP-choline. Last, choline/ethanolaminephosphotransferase catalyzes phosphatidylcholine biosynthesis from CDP-choline. It requires either magnesium or manganese ions as cofactors. Phosphatidylethanolamine is also synthesized from phosphatidylserine at the mitochondrial inner membrane by phosphatidylserine decarboxylase. Phosphatidylserine, itself, is synthesized using a base-exchange reaction with phosphatidylcholine. This reaction is catalyzed by phosphatidylserine synthase which is located in the endoplasmic reticulum membrane.

Reactions among these elements:
1. Ethanolamine + Adenosine triphosphate => O-Phosphoethanolamine + Adenosine diphosphate + Hydrogen Ion; enzyme: Choline/ethanolamine kinase (Chka)
2. CDP-ethanolamine + DG(20:3(5Z,8Z,11Z)/15:0/0:0) => Cytidine monophosphate + PE(20:3(5Z,8Z,11Z)/15:0); enzyme: Choline/ethanolaminephosphotransferase
3. PC(20:3(5Z,8Z,11Z)/15:0) + L-Serine => Choline + PS(20:3(5Z,8Z,11Z)/15:0); enzyme: Phosphatidylserine synthase
4. PS(20:3(5Z,8Z,11Z)/15:0) => PE(20:3(5Z,8Z,11Z)/15:0) + Carbon dioxide; enzyme: Phosphatidylserine decarboxylase

Proteins:
Choline/ethanolamine kinase; Choline-phosphate cytidylyltransferase B; PhosphatidylSerine SYnthase; Choline/EthanolaminePhosphoTransferase

Genes in the diagram:
Etnk2, Pcyt1b, Ptdss1, Pisd, Selenoi

Metabolites:
Adenosine diphosphate; Adenosine triphosphate; Carbon dioxide; CDP-ethanolamine; Choline; Cytidine monophosphate; Cytidine triphosphate; DG(20:3(5Z,8Z,11Z)/15:0/0:0); Ethanolamine; Hydrogen Ion; L-Serine; O-Phosphoethanolamine; PC(20:3(5Z,8Z,11Z)/15:0); PE(20:3(5Z,8Z,11Z)/15:0); Phosphatidylcholine; PS(20:3(5Z,8Z,11Z)/15:0); Pyrophosphate